Pathway: Nucleotide metabolism - Blautia wexlerae
KEGG pathway bwx01232
Organism: Blautia wexlerae (Prokaryotes > Bacteria > Clostridia > Blautia)
Genes are placed on KEGG's reference pathway by orthology. The organism may not use every step.
Class: Pathway map

[Guanine ribonucleotide biosynthesis, IMP => GDP,GTP (module M00050, partly present)]
1. IMP => Xanthosine 5'-phosphate. IMP + NAD+ + H2O <=> Xanthosine 5'-phosphate + NADH + H+ (R01130, EC 1.1.1.205). Catalysed by IMP dehydrogenase: guaB (NQ550_04990).
2. Xanthosine 5'-phosphate => GMP. ATP + Xanthosine 5'-phosphate + Ammonia <=> AMP + Diphosphate + GMP (R01230, EC 6.3.5.2). Catalysed by GMP synthase (glutamine-hydrolysing): guaA (NQ550_20850). Alternatively: ATP + Xanthosine 5'-phosphate + L-Glutamine + H2O <=> AMP + Diphosphate + GMP + L-Glutamate (R01231, EC 6.3.5.2). Catalysed by GMP synthase (glutamine-hydrolysing): guaA.
3. GMP <=> GDP. ATP + GMP <=> ADP + GDP (R00332, EC 2.7.4.8). Catalysed by guanylate kinase: gmk (NQ550_07790).
4. GDP <=> GTP. Reaction R00330. No gene is listed for this step.

[Adenine ribonucleotide biosynthesis, IMP => ADP,ATP (module M00049, partly present)]
1. IMP => N6-(1,2-Dicarboxyethyl)-AMP. GTP + IMP + L-Aspartate <=> GDP + Orthophosphate + N6-(1,2-Dicarboxyethyl)-AMP (R01135, EC 6.3.4.4). Catalysed by adenylosuccinate synthase: NQ550_14535.
2. N6-(1,2-Dicarboxyethyl)-AMP => AMP. N6-(1,2-Dicarboxyethyl)-AMP <=> Fumarate + AMP (R01083, EC 4.3.2.2). Catalysed by adenylosuccinate lyase: purB (NQ550_14540).
3. AMP <=> ADP. ATP + AMP <=> 2 ADP (R00127, EC 2.7.4.3). Catalysed by adenylate kinase: NQ550_15185.
4. ADP <=> ATP. Reaction R00331. No gene is listed for this step.

[Pyrimidine ribonucleotide biosynthesis, UMP => UDP/UTP,CDP/CTP (module M00052, partly present)]
1. UMP <=> UDP. ATP + UMP <=> ADP + UDP (R00158, EC 2.7.4.22). Catalysed by uridylate kinase: pyrH (NQ550_06255).
2. UDP <=> UTP. Reaction R00156. No gene is listed for this step.
3. UTP => CTP. ATP + UTP + Ammonia <=> ADP + Orthophosphate + CTP (R00571, EC 6.3.4.2). Catalysed by CTP synthase: NQ550_06845. Alternatively: ATP + UTP + L-Glutamine + H2O <=> ADP + Orthophosphate + CTP + L-Glutamate (R00573, EC 6.3.4.2). Catalysed by CTP synthase: NQ550_06845.
4. CTP <=> CDP. Reaction R00570. No gene is listed for this step.

[Guanine ribonucleotide degradation, GMP => Urate (module M00959, partly present)]
1. GMP => Guanosine. Reaction R01227. No gene is listed for this step.
2. Guanosine <=> Guanine. Guanosine + Orthophosphate <=> Guanine + alpha-D-Ribose 1-phosphate (R02147, EC 2.4.2.1). Catalysed by purine-nucleoside phosphorylase: deoD (NQ550_02260).
3. Guanine => Xanthine. Guanine + H2O <=> Xanthine + Ammonia (R01676, EC 3.5.4.3). Catalysed by guanine deaminase: NQ550_02370.
4. Xanthine => Urate. Xanthine + NAD+ + H2O <=> Urate + NADH + H+ (R02103, EC 1.17.1.4). Catalysed by xanthine dehydrogenase molybdenum-binding subunit: xdhA (NQ550_10915); xanthine dehydrogenase FAD-binding subunit: xdhB (NQ550_10910); xanthine dehydrogenase iron-sulfur-binding subunit: NQ550_10905.

[Further reactions]
  dUTP => dUMP. dUTP + H2O <=> dUMP + Diphosphate (R02100, EC 3.6.1.23). Catalysed by dUTP diphosphatase: NQ550_06475, NQ550_20385.
  dUMP => dTMP. dUMP + 5,10-Methylenetetrahydrofolate <=> Dihydrofolate + dTMP (R02101, EC 2.1.1.45). Catalysed by thymidylate synthase: thyA (NQ550_04900).
  Inosine <=> Hypoxanthine. Inosine + Orthophosphate <=> Hypoxanthine + alpha-D-Ribose 1-phosphate (R01863, EC 2.4.2.1). Catalysed by purine-nucleoside phosphorylase: deoD.
  Hypoxanthine => Xanthine. Hypoxanthine + NAD+ + H2O <=> Xanthine + NADH + H+ (R01768, EC 1.17.1.4). Catalysed by xanthine dehydrogenase molybdenum-binding subunit: xdhA; xanthine dehydrogenase FAD-binding subunit: xdhB; xanthine dehydrogenase iron-sulfur-binding subunit: NQ550_10905.
  Adenine <=> AMP. AMP + Diphosphate <=> Adenine + 5-Phospho-alpha-D-ribose 1-diphosphate (R00190, EC 2.4.2.7). Catalysed by adenine phosphoribosyltransferase: NQ550_12525.
  Adenine => Hypoxanthine. Adenine + H2O <=> Hypoxanthine + Ammonia (R01244, EC 3.5.4.2). Catalysed by adenine deaminase: ade (NQ550_05120).
  Hypoxanthine => IMP. IMP + Diphosphate <=> Hypoxanthine + 5-Phospho-alpha-D-ribose 1-diphosphate (R01132, EC 2.4.2.8). Catalysed by hypoxanthine phosphoribosyltransferase: hpt (NQ550_04550).
  dGTP => Deoxyguanosine. dGTP + H2O <=> Deoxyguanosine + Triphosphate (R01856, EC 3.1.5.1). Catalysed by dGTPase: NQ550_06325.
  Deoxyguanosine <=> Guanine. Deoxyguanosine + Orthophosphate <=> Guanine + 2-Deoxy-D-ribose 1-phosphate (R01969, EC 2.4.2.1). Catalysed by purine-nucleoside phosphorylase: deoD.
  Guanine => GMP. GMP + Diphosphate <=> Guanine + 5-Phospho-alpha-D-ribose 1-diphosphate (R01229, EC 2.4.2.22, 2.4.2.8). Catalysed by hypoxanthine phosphoribosyltransferase: hpt; xanthine phosphoribosyltransferase: NQ550_15115.
  dGMP <=> dGDP. ATP + dGMP <=> ADP + dGDP (R02090, EC 2.7.4.8). Catalysed by guanylate kinase: gmk.
  Uracil => UMP. UMP + Diphosphate <=> Uracil + 5-Phospho-alpha-D-ribose 1-diphosphate (R00966, EC 2.4.2.9). Catalysed by uracil phosphoribosyltransferase: upp (NQ550_19005).
  Uridine => UMP. ATP + Uridine <=> ADP + UMP (R00964, EC 2.7.1.48). Catalysed by uridine kinase: NQ550_06350.
  Uridine => UMP. GTP + Uridine <=> GDP + UMP (R00968, EC 2.7.1.48). Catalysed by uridine kinase: NQ550_06350.
  Uridine <=> Uracil. Uridine + Orthophosphate <=> Uracil + alpha-D-Ribose 1-phosphate (R01876, EC 2.4.2.3). Catalysed by uridine phosphorylase: udp (NQ550_21700).
  Cytidine => CMP. ATP + Cytidine <=> ADP + CMP (R00513, EC 2.7.1.48). Catalysed by uridine kinase: NQ550_06350.
  CMP <=> CDP. ATP + CMP <=> ADP + CDP (R00512, EC 2.7.4.25). Catalysed by CMP/dCMP kinase: cmk (NQ550_08265).
  Cytidine => CMP. GTP + Cytidine <=> GDP + CMP (R00517, EC 2.7.1.48). Catalysed by uridine kinase: NQ550_06350.
  Cytidine => Uridine. Cytidine + H2O <=> Uridine + Ammonia (R01878, EC 3.5.4.5). Catalysed by cytidine deaminase: cdd (NQ550_21695).
  dCMP => dUMP. dCMP + H2O <=> dUMP + Ammonia (R01663, EC 3.5.4.12). Catalysed by dCMP deaminase: NQ550_04495.
  dCMP <=> dCDP. ATP + dCMP <=> ADP + dCDP (R01665, EC 2.7.4.25). Catalysed by CMP/dCMP kinase: cmk.
  Deoxycytidine => Deoxyuridine. Deoxycytidine + H2O <=> Deoxyuridine + Ammonia (R02485, EC 3.5.4.5). Catalysed by cytidine deaminase: cdd.
  dTTP => dTMP. dTTP + H2O <=> dTMP + Diphosphate (R11323, EC 3.6.1.-). Catalysed by nucleoside triphosphate pyrophosphatase: NQ550_05875.
  Adenosine <=> Adenine. Adenosine + Orthophosphate <=> Adenine + alpha-D-Ribose 1-phosphate (R01561, EC 2.4.2.1). Catalysed by purine-nucleoside phosphorylase: deoD.
  Xanthine => Xanthosine 5'-phosphate. Xanthosine 5'-phosphate + Diphosphate <=> Xanthine + 5-Phospho-alpha-D-ribose 1-diphosphate (R02142, EC 2.4.2.22, 2.4.2.8). Catalysed by hypoxanthine phosphoribosyltransferase: hpt; xanthine phosphoribosyltransferase: NQ550_15115.
  Xanthosine <=> Xanthine. Xanthosine + Orthophosphate <=> Xanthine + alpha-D-Ribose 1-phosphate (R02297, EC 2.4.2.1). Catalysed by purine-nucleoside phosphorylase: deoD.
  ATP => dATP. ATP + Formate <=> dATP + CO2 + H2O (R11634, EC 1.1.98.6). Catalysed by ribonucleoside-triphosphate reductase (formate): nrdD (NQ550_17120), NQ550_17220.
  GTP => dGTP. GTP + Formate <=> dGTP + CO2 + H2O (R11633, EC 1.1.98.6). Catalysed by ribonucleoside-triphosphate reductase (formate): nrdD, NQ550_17220.
  UTP => UMP. UTP + H2O <=> UMP + Diphosphate (R00662, EC 3.6.1.-). Catalysed by nucleoside triphosphate pyrophosphatase: NQ550_05875.
  UTP => dUTP. UTP + Formate <=> dUTP + CO2 + H2O (R11635, EC 1.1.98.6). Catalysed by ribonucleoside-triphosphate reductase (formate): nrdD, NQ550_17220.
  CTP => CMP. CTP + H2O <=> CMP + Diphosphate (R00515, EC 3.6.1.-). Catalysed by nucleoside triphosphate pyrophosphatase: NQ550_05875.
  CTP => dCTP. CTP + Formate <=> dCTP + CO2 + H2O (R11636, EC 1.1.98.6). Catalysed by ribonucleoside-triphosphate reductase (formate): nrdD, NQ550_17220.
  XTP => Xanthosine 5'-phosphate. XTP + H2O <=> Xanthosine 5'-phosphate + Diphosphate (R02720, EC 3.6.1.66). Catalysed by XTP/dITP diphosphohydrolase: NQ550_02210.
  dITP => 2'-Deoxyinosine 5'-phosphate. dITP + H2O <=> 2'-Deoxyinosine 5'-phosphate + Diphosphate (R03531, EC 3.6.1.66). Catalysed by XTP/dITP diphosphohydrolase: NQ550_02210.
  Deoxyinosine <=> Hypoxanthine. Deoxyinosine + Orthophosphate <=> Hypoxanthine + 2-Deoxy-D-ribose 1-phosphate (R02748, EC 2.4.2.1). Catalysed by purine-nucleoside phosphorylase: deoD.
  dAMP <=> dADP. ATP + dAMP <=> ADP + dADP (R01547, EC 2.7.4.3). Catalysed by adenylate kinase: NQ550_15185.
  Deoxyadenosine <=> Adenine. Deoxyadenosine + Orthophosphate <=> Adenine + 2-Deoxy-D-ribose 1-phosphate (R02557, EC 2.4.2.1). Catalysed by purine-nucleoside phosphorylase: deoD.
